reconB (resendislab/Modeling_Heterogeneity_Cancer_Metabolism_MICOM): Glutamate metabolism
Organism: Homo sapiens
4 reactions and 6 genes.

1. L-alanine transaminase (ALATA_L), EC 2.6.1.2
   2-oxoglutarate(2-) + L-alanine ⇌ pyruvate + L-glutamate(1-)  (cytoplasm)
   Genes: GPT2 [HGNC:18062] or GPT [HGNC:4552]
   Evidence: PMID 11863375

2. glutamine synthetase (GLNS), EC 6.3.1.2
   ammonium + ATP(4-) + L-glutamate(1-) → ADP(3-) + H+ + phosphate + L-glutamine  (cytoplasm)
   Genes: LGSN [HGNC:21016] or GLUL [HGNC:4341]

3. glutamate dehydrogenase (NAD) (mitochondrial) (GLUDxm), EC 1.4.1.3
   H2O + NAD(1-) + L-glutamate(1-) ⇌ H+ + 2-oxoglutarate(2-) + NADH(2-) + ammonium  (mitochondrion)
   Genes: GLUD1 [HGNC:4335] or GLUD2 [HGNC:4336]
   Evidence: PMID 12324473, 3368458

4. glutamate dehydrogenase (NADP), mitochondrial (GLUDym), EC 1.4.1.4
   H2O + NADP(3-) + L-glutamate(1-) ⇌ H+ + NADPH(4-) + 2-oxoglutarate(2-) + ammonium  (mitochondrion)
   Genes: GLUD1 [HGNC:4335] or GLUD2 [HGNC:4336]
   Evidence: PMID 12324473, 3368458